A KEGG organism pathway
Organism: Streptococcus ratti (Prokaryotes > Bacteria > Bacilli > Streptococcus)
The steps and any description are KEGG's general ones. This genome's genes are matched to them by orthology.

Reaction sequence 1:
Step 1: D-Fructose 6-phosphate => D-Glucosamine 6-phosphate. L-Glutamine + D-Fructose 6-phosphate <=> L-Glutamate + D-Glucosamine 6-phosphate (R00768, EC 2.6.1.16). Catalysed by glutamine---fructose-6-phosphate transaminase (isomerizing): glmS (FY406_09395).
Step 2: D-Glucosamine 6-phosphate => alpha-D-Glucosamine 1-phosphate. alpha-D-Glucosamine 1-phosphate <=> D-Glucosamine 6-phosphate (R02060, EC 5.4.2.10). Catalysed by phosphoglucosamine mutase: FY406_09925.
Step 3: alpha-D-Glucosamine 1-phosphate => N-Acetyl-alpha-D-glucosamine 1-phosphate. Acetyl-CoA + alpha-D-Glucosamine 1-phosphate <=> CoA + N-Acetyl-alpha-D-glucosamine 1-phosphate (R05332, EC 2.3.1.157). Catalysed by bifunctional UDP-N-acetylglucosamine pyrophosphorylase / glucosamine-1-phosphate N-acetyltransferase: glmU (FY406_06335).
Step 4: N-Acetyl-alpha-D-glucosamine 1-phosphate => UDP-N-acetyl-alpha-D-glucosamine. UTP + N-Acetyl-alpha-D-glucosamine 1-phosphate <=> Diphosphate + UDP-N-acetyl-alpha-D-glucosamine (R00416, EC 2.7.7.23). Catalysed by bifunctional UDP-N-acetylglucosamine pyrophosphorylase / glucosamine-1-phosphate N-acetyltransferase: glmU.
Step 5: UDP-N-acetyl-alpha-D-glucosamine => UDP-N-acetyl-3-(1-carboxyvinyl)-D-glucosamine. Phosphoenolpyruvate + UDP-N-acetyl-alpha-D-glucosamine <=> UDP-N-acetyl-3-(1-carboxyvinyl)-D-glucosamine + Orthophosphate (R00660, EC 2.5.1.7). Catalysed by UDP-N-acetylglucosamine 1-carboxyvinyltransferase: murA (FY406_00100), FY406_00285.
Step 6: UDP-N-acetyl-3-(1-carboxyvinyl)-D-glucosamine => UDP-N-acetylmuramate. UDP-N-acetylmuramate + NAD+ <=> UDP-N-acetyl-3-(1-carboxyvinyl)-D-glucosamine + NADH + H+ (R03191, EC 1.3.1.98). Catalysed by UDP-N-acetylmuramate dehydrogenase: murB (FY406_08570). Alternatively: UDP-N-acetylmuramate + NADP+ <=> UDP-N-acetyl-3-(1-carboxyvinyl)-D-glucosamine + NADPH + H+ (R03192, EC 1.3.1.98). Catalysed by UDP-N-acetylmuramate dehydrogenase: murB.

Reaction sequence 2:
Step 1: D-Glucose 1-phosphate => dTDP-glucose. dTTP + D-Glucose 1-phosphate <=> Diphosphate + dTDP-glucose (R02328, EC 2.7.7.24). Catalysed by glucose-1-phosphate thymidylyltransferase: rfbA (FY406_10085).
Step 2: dTDP-glucose => dTDP-4-oxo-6-deoxy-D-glucose. dTDP-glucose <=> dTDP-4-oxo-6-deoxy-D-glucose + H2O (R06513, EC 4.2.1.46). Catalysed by dTDP-glucose 4,6-dehydratase: rfbB (FY406_10070).
Step 3: dTDP-4-oxo-6-deoxy-D-glucose <=> dTDP-4-dehydro-beta-L-rhamnose (R06514, EC 5.1.3.13). Catalysed by dTDP-4-dehydrorhamnose 3,5-epimerase: FY406_10080.
Step 4: dTDP-4-dehydro-beta-L-rhamnose => dTDP-L-rhamnose. dTDP-L-rhamnose + NADP+ <=> dTDP-4-dehydro-beta-L-rhamnose + NADPH + H+ (R02777, EC 1.1.1.133). Catalysed by dTDP-4-dehydrorhamnose reductase: rfbD (FY406_07780).

Reaction sequence 3:
Step 1: alpha-D-Glucose => alpha-D-Glucose 6-phosphate. ATP + alpha-D-Glucose <=> ADP + alpha-D-Glucose 6-phosphate (R01786, EC 2.7.1.2). Catalysed by glucokinase: FY406_05285.
Step 2: alpha-D-Glucose 6-phosphate => D-Glucose 1-phosphate. D-Glucose 1-phosphate <=> alpha-D-Glucose 6-phosphate (R00959, EC 5.4.2.2). Catalysed by phosphoglucomutase: FY406_08925.
Step 3: D-Glucose 1-phosphate => UDP-glucose. UTP + D-Glucose 1-phosphate <=> Diphosphate + UDP-glucose (R00289, EC 2.7.7.9). Catalysed by UTP--glucose-1-phosphate uridylyltransferase: galU (FY406_01565).

Reaction sequence 4:
Step 1: alpha-D-Galactose => alpha-D-Galactose 1-phosphate. ATP + alpha-D-Galactose <=> ADP + alpha-D-Galactose 1-phosphate (R01092, EC 2.7.1.6). Catalysed by galactokinase: FY406_01220.
Step 2: alpha-D-Galactose 1-phosphate => UDP-alpha-D-galactose. UDP-glucose + alpha-D-Galactose 1-phosphate <=> D-Glucose 1-phosphate + UDP-alpha-D-galactose (R00955, EC 2.7.7.12). Catalysed by UDPglucose--hexose-1-phosphate uridylyltransferase: galT (FY406_01215).

Reaction sequence 5:
Step 1: UDP-glucose <=> UDP-alpha-D-galactose (R00291, EC 5.1.3.2). Catalysed by UDP-glucose 4-epimerase: galE (FY406_01210), galE (FY406_02225).
Step 2: UDP-alpha-D-galactose <=> UDP-alpha-D-galactofuranose (R00505, EC 5.4.99.9). Catalysed by UDP-galactopyranose mutase: glf (FY406_09605).

Further reactions:
  D-Fructose 6-phosphate <=> D-Mannose 6-phosphate. D-Mannose 6-phosphate <=> D-Fructose 6-phosphate (R00772, EC 5.3.1.8). Catalysed by mannose-6-phosphate isomerase: manA (FY406_04700).
  UDP-N-acetyl-alpha-D-glucosamine <=> UDP-N-acetyl-D-mannosamine (R00420, EC 5.1.3.14). Catalysed by UDP-N-acetylglucosamine 2-epimerase (non-hydrolysing): FY406_09975.
  D-Glucose 1-phosphate => ADP-glucose. ATP + D-Glucose 1-phosphate <=> Diphosphate + ADP-glucose (R00948, EC 2.7.7.27). Catalysed by glucose-1-phosphate adenylyltransferase: glgD (FY406_00160), FY406_00165.
  alpha-D-Glucose 6-phosphate <=> D-Fructose 6-phosphate (R13199, EC 5.3.1.9). Catalysed by glucose-6-phosphate isomerase: FY406_01630.
  UDP-L-arabinose <=> UDP-L-arabinofuranose (R09009, EC 5.4.99.9). Catalysed by UDP-galactopyranose mutase: glf.
  D-Fructose => D-Fructose 6-phosphate. ATP + D-Fructose <=> ADP + D-Fructose 6-phosphate (R00760, EC 2.7.1.4). Catalysed by fructokinase: FY406_04695.

This pathway is Biosynthesis of nucleotide sugars - Streptococcus ratti.
KEGG pathway srat01250
Class: Pathway map

Modules complete in this genome:
  UDP-Glc biosynthesis, Glc => UDP-Glc (M00549)
  UDP-Gal biosynthesis, Gal => UDP-Gal (M00554)
  dTDP-L-Rha biosynthesis, Glc-1P => dTDP-L-Rha (M00793)
  UDP-GlcNAc biosynthesis, prokaryotes, Fru-6P => UDP-GlcNAc (M00909)
  UDP-MurNAc biosynthesis, Fru-6P => UDP-MurNAc (M00995)
  UDP-Galf biosynthesis, UDP-Glc => UDP-Galf (M01004)
